A KEGG organism pathway
Organism: Uncultured Sphingopyxis sp. UC10 (Prokaryotes > Bacteria > Alphaproteobacteria > Sphingopyxis) (part 1 of 2)
Derived from the reference map by orthology, which does not show that the pathway is active here.

## Reaction sequence 1
1) Cob(II)yrinate a,c diamide => Adenosyl cobyrinate a,c diamide. 2 ATP + 2 Cob(II)yrinate a,c diamide + [Reduced NADPH---hemoprotein reductase] <=> 2 Triphosphate + 2 Adenosyl cobyrinate a,c diamide + [Oxidized NADPH---hemoprotein reductase] (R12184, EC 2.5.1.17). Catalysed by cob(I)alamin adenosyltransferase: SPPYR_3478; cob(I)alamin adenosyltransferase: cobO (SPPYR_0969).
2) Adenosyl cobyrinate a,c diamide => Adenosyl cobyrinate hexaamide. Adenosyl cobyrinate a,c diamide + 4 L-Glutamine + 4 ATP + 4 H2O <=> Adenosyl cobyrinate hexaamide + 4 L-Glutamate + 4 Orthophosphate + 4 ADP (R05225, EC 6.3.5.10). Catalysed by adenosylcobyric acid synthase: cobQ (SPPYR_3872).
3) Adenosyl cobyrinate hexaamide => Adenosyl cobinamide. ATP + Adenosyl cobyrinate hexaamide + (R)-1-Aminopropan-2-ol <=> ADP + Orthophosphate + Adenosyl cobinamide (R07302, EC 6.3.1.10). Catalysed by cobalamin biosynthesis protein CobC: cobC (SPPYR_3874); adenosylcobinamide-phosphate synthase: cobD (SPPYR_3873).
4) Adenosyl cobinamide => Adenosyl cobinamide phosphate. Adenosyl cobinamide + ATP <=> Adenosyl cobinamide phosphate + ADP (R05221, EC 2.7.1.156). Catalysed by adenosylcobinamide kinase / adenosylcobinamide-phosphate guanylyltransferase: cobP (SPPYR_3871). Alternatively: Adenosyl cobinamide + GTP <=> Adenosyl cobinamide phosphate + GDP (R06558, EC 2.7.1.156). Catalysed by adenosylcobinamide kinase / adenosylcobinamide-phosphate guanylyltransferase: cobP.
  Alternative to steps 3-4: Adenosyl cobyrinate hexaamide => Adenosyl cobinamide phosphate. Adenosyl cobyrinate hexaamide + D-1-Aminopropan-2-ol O-phosphate + ATP <=> Adenosyl cobinamide phosphate + ADP + Orthophosphate (R06529, EC 6.3.1.10). Catalysed by cobalamin biosynthesis protein CobC: cobC; adenosylcobinamide-phosphate synthase: cobD.
5) Adenosyl cobinamide phosphate => Adenosine-GDP-cobinamide. Adenosyl cobinamide phosphate + GTP <=> Adenosine-GDP-cobinamide + Diphosphate (R05222, EC 2.7.7.62). Catalysed by adenosylcobinamide kinase / adenosylcobinamide-phosphate guanylyltransferase: cobP.
6) New starting compound: Dimethylbenzimidazole => N1-(5-Phospho-alpha-D-ribosyl)-5,6-dimethylbenzimidazole. Nicotinate D-ribonucleotide + Dimethylbenzimidazole <=> Nicotinate + N1-(5-Phospho-alpha-D-ribosyl)-5,6-dimethylbenzimidazole + H+ (R04148, EC 2.4.2.21). Catalysed by nicotinate-nucleotide--dimethylbenzimidazole phosphoribosyltransferase: cobT (SPPYR_3877).
7) N1-(5-Phospho-alpha-D-ribosyl)-5,6-dimethylbenzimidazole => alpha-Ribazole. N1-(5-Phospho-alpha-D-ribosyl)-5,6-dimethylbenzimidazole + H2O <=> alpha-Ribazole + Orthophosphate (R04594, EC 3.1.3.73). Catalysed by alpha-ribazole phosphatase: SPPYR_3876.
8) Adenosine-GDP-cobinamide + alpha-Ribazole => Cobamide coenzyme. Cobamide coenzyme + GMP <=> Adenosine-GDP-cobinamide + alpha-Ribazole (R05223, EC 2.7.8.26). Catalysed by adenosylcobinamide-GDP ribazoletransferase: cobS (SPPYR_3875).

## Reaction sequence 2
1) UMP <=> UDP. ATP + UMP <=> ADP + UDP (R00158, EC 2.7.4.22). Catalysed by uridylate kinase: pyrH (SPPYR_0829).
2) UDP <=> UTP. ATP + UDP <=> ADP + UTP (R00156, EC 2.7.4.6). Catalysed by nucleoside-diphosphate kinase: ndk (SPPYR_1002).
3) UTP => CTP. ATP + UTP + Ammonia <=> ADP + Orthophosphate + CTP (R00571, EC 6.3.4.2). Catalysed by CTP synthase: pyrG (SPPYR_1833). Alternatively: ATP + UTP + L-Glutamine + H2O <=> ADP + Orthophosphate + CTP + L-Glutamate (R00573, EC 6.3.4.2). Catalysed by CTP synthase: pyrG.
4) CTP <=> CDP. ATP + CDP <=> ADP + CTP (R00570, EC 2.7.4.6). Catalysed by nucleoside-diphosphate kinase: ndk.

## Reaction sequence 3
1) L-Aspartate => Iminoaspartate. L-Aspartate + Oxygen <=> Iminoaspartate + Hydrogen peroxide (R00481, EC 1.4.3.16). Catalysed by L-aspartate oxidase: nadB (SPPYR_3926).
2) Iminoaspartate => Quinolinate. Quinolinate + 2 H2O + Orthophosphate <=> Iminoaspartate + Glycerone phosphate (R04292, EC 2.5.1.72). Catalysed by quinolinate synthase: nadA (SPPYR_2684).
3) Quinolinate => Nicotinate D-ribonucleotide. Nicotinate D-ribonucleotide + Diphosphate + CO2 <=> Quinolinate + 5-Phospho-alpha-D-ribose 1-diphosphate (R03348, EC 2.4.2.19). Catalysed by nicotinate-nucleotide pyrophosphorylase (carboxylating): nadC (SPPYR_1809).
4) Nicotinate D-ribonucleotide => Deamino-NAD+. ATP + Nicotinate D-ribonucleotide <=> Diphosphate + Deamino-NAD+ (R03005, EC 2.7.7.18). Catalysed by nicotinate-nucleotide adenylyltransferase: nadD (SPPYR_0309).
5) Deamino-NAD+ => NAD+. ATP + Deamino-NAD+ + Ammonia <=> AMP + Diphosphate + NAD+ (R00189, EC 6.3.1.5). Catalysed by NAD+ synthase: nadE (SPPYR_3829).

## Reaction sequence 4
1) Pantothenate => D-4'-Phosphopantothenate. ATP + Pantothenate <=> ADP + D-4'-Phosphopantothenate (R03018, EC 2.7.1.33). Catalysed by type III pantothenate kinase: coaX (SPPYR_2010).
2) D-4'-Phosphopantothenate => (R)-4'-Phosphopantothenoyl-L-cysteine. CTP + D-4'-Phosphopantothenate + L-Cysteine <=> CMP + Diphosphate + (R)-4'-Phosphopantothenoyl-L-cysteine (R04231, EC 6.3.2.5). Catalysed by phosphopantothenoylcysteine decarboxylase / phosphopantothenate---cysteine ligase: dfp (SPPYR_3911).
3) (R)-4'-Phosphopantothenoyl-L-cysteine => Pantetheine 4'-phosphate. (R)-4'-Phosphopantothenoyl-L-cysteine <=> Pantetheine 4'-phosphate + CO2 (R03269, EC 4.1.1.36). Catalysed by phosphopantothenoylcysteine decarboxylase / phosphopantothenate---cysteine ligase: dfp.
4) Pantetheine 4'-phosphate => Dephospho-CoA. ATP + Pantetheine 4'-phosphate <=> Diphosphate + Dephospho-CoA (R03035, EC 2.7.7.3). Catalysed by pantetheine-phosphate adenylyltransferase: coaD (SPPYR_0519).
5) Dephospho-CoA => CoA. ATP + Dephospho-CoA <=> ADP + CoA (R00130, EC 2.7.1.24). Catalysed by dephospho-CoA kinase: coaE (SPPYR_3640).

## Reaction sequence 5
1) Pimeloyl-[acyl-carrier protein] => 8-Amino-7-oxononanoate. Pimeloyl-[acyl-carrier protein] + L-Alanine <=> 8-Amino-7-oxononanoate + Acyl-carrier protein + CO2 (R10124, EC 2.3.1.47). Catalysed by 8-amino-7-oxononanoate synthase: bioF (SPPYR_1116), SPPYR_2987.
2) New starting compound: Pimeloyl-CoA => 8-Amino-7-oxononanoate. Pimeloyl-CoA + L-Alanine <=> 8-Amino-7-oxononanoate + CoA + CO2 (R03210, EC 2.3.1.47). Catalysed by 8-amino-7-oxononanoate synthase: bioF, SPPYR_2987.
3) 8-Amino-7-oxononanoate => 7,8-Diaminononanoate. S-Adenosyl-L-methionine + 8-Amino-7-oxononanoate <=> S-Adenosyl-4-methylthio-2-oxobutanoate + 7,8-Diaminononanoate (R03231, EC 2.6.1.62). Catalysed by adenosylmethionine---8-amino-7-oxononanoate aminotransferase: bioA (SPPYR_1114).
4) 7,8-Diaminononanoate => Dethiobiotin. ATP + 7,8-Diaminononanoate + CO2 <=> ADP + Orthophosphate + Dethiobiotin (R03182, EC 6.3.3.3). Catalysed by dethiobiotin synthetase: bioD (SPPYR_1115).
5) Dethiobiotin => Biotin. Dethiobiotin + Sulfur donor + 2 S-Adenosyl-L-methionine + 2 e- + 2 H+ <=> Biotin + 2 L-Methionine + 2 5'-Deoxyadenosine (R01078, EC 2.8.1.6). Catalysed by biotin synthase: bioB (SPPYR_1887).

## Reaction sequence 6
1) GTP => (8S)-3',8-Cyclo-7,8-dihydroguanosine 5'-triphosphate. GTP + S-Adenosyl-L-methionine + Reduced acceptor <=> (8S)-3',8-Cyclo-7,8-dihydroguanosine 5'-triphosphate + 5'-Deoxyadenosine + L-Methionine + Acceptor (R09394, EC 4.1.99.22). Catalysed by GTP 3',8-cyclase: moaA (SPPYR_0464).
2) (8S)-3',8-Cyclo-7,8-dihydroguanosine 5'-triphosphate => Precursor Z. (8S)-3',8-Cyclo-7,8-dihydroguanosine 5'-triphosphate + H2O <=> Precursor Z + Diphosphate (R11372, EC 4.6.1.17). Catalysed by cyclic pyranopterin monophosphate synthase: moaC (SPPYR_2155).
3) Precursor Z => Molybdopterin. Precursor Z + 2 Thiocarboxy-[sulfur-carrier protein] <=> Molybdopterin + 2 Sulfur-carrier protein (R09395, EC 2.8.1.12). Catalysed by molybdopterin synthase catalytic subunit: moaE (SPPYR_1815).
4) Molybdopterin => Adenylated molybdopterin. ATP + Molybdopterin <=> Diphosphate + Adenylated molybdopterin (R09726, EC 2.7.7.75). Catalysed by molybdopterin adenylyltransferase: moaB (SPPYR_1843).
5) Adenylated molybdopterin => Molybdoenzyme molybdenum cofactor. Adenylated molybdopterin + Molybdate <=> Molybdoenzyme molybdenum cofactor + AMP + H2O (R09735, EC 2.10.1.1). Catalysed by molybdopterin molybdotransferase: SPPYR_2156.

## Reaction sequence 7
1) IMP => N6-(1,2-Dicarboxyethyl)-AMP. GTP + IMP + L-Aspartate <=> GDP + Orthophosphate + N6-(1,2-Dicarboxyethyl)-AMP (R01135, EC 6.3.4.4). Catalysed by adenylosuccinate synthase: purA (SPPYR_2634).
2) N6-(1,2-Dicarboxyethyl)-AMP => AMP. N6-(1,2-Dicarboxyethyl)-AMP <=> Fumarate + AMP (R01083, EC 4.3.2.2). Catalysed by adenylosuccinate lyase: purB (SPPYR_1963).
3) AMP => ADP. ATP + AMP <=> 2 ADP (R00127, EC 2.7.4.3). Catalysed by adenylate kinase: adk (SPPYR_3684).
4) ADP => ATP. ATP + NDP <=> ADP + Nucleoside triphosphate (R00331, EC 2.7.4.6). Catalysed by nucleoside-diphosphate kinase: ndk.

## Reaction sequence 8
1) Octanoyl-[acp] => [Lipoyl-carrier protein E2]-N6-octanoyl-L-lysine. Octanoyl-[acp] + Lipoyl-carrier protein E2 <=> [Lipoyl-carrier protein E2]-N6-octanoyl-L-lysine + Acyl-carrier protein (R12427, EC 2.3.1.181). Catalysed by lipoyl(octanoyl) transferase: lipB (SPPYR_2095).
2) [Lipoyl-carrier protein E2]-N6-octanoyl-L-lysine => Enzyme N6-(dihydrolipoyl)lysine. [Lipoyl-carrier protein E2]-N6-octanoyl-L-lysine + [Fe-S] cluster scaffold protein carrying a [4Fe-4S]2+ cluster + 2 S-Adenosyl-L-methionine + 2 Reduced [2Fe-2S] ferredoxin + 8 H+ <=> Enzyme N6-(dihydrolipoyl)lysine + [Fe-S] cluster scaffold protein + 2 Hydrogen sulfide + 4 Fe2+ + 2 L-Methionine + 2 5'-Deoxyadenosine + 2 Oxidized [2Fe-2S] ferredoxin (R12423, EC 2.8.1.8). Catalysed by lipoyl synthase: lipA (SPPYR_1947).
3) From the substrate of step 1: Octanoyl-[acp] => [Glycine cleavage system H]-N6-octanoyl-L-lysine. Octanoyl-[acp] + Glycine cleavage system H <=> [Glycine cleavage system H]-N6-octanoyl-L-lysine + Acyl-carrier protein (R12428, EC 2.3.1.181). Catalysed by lipoyl(octanoyl) transferase: lipB.
4) [Glycine cleavage system H]-N6-octanoyl-L-lysine => Dihydrolipoylprotein. [Glycine cleavage system H]-N6-octanoyl-L-lysine + [Fe-S] cluster scaffold protein carrying a [4Fe-4S]2+ cluster + 2 S-Adenosyl-L-methionine + 2 Reduced [2Fe-2S] ferredoxin + 8 H+ <=> Dihydrolipoylprotein + [Fe-S] cluster scaffold protein + 2 Hydrogen sulfide + 4 Fe2+ + 2 L-Methionine + 2 5'-Deoxyadenosine + 2 Oxidized [2Fe-2S] ferredoxin (R12424, EC 2.8.1.8). Catalysed by lipoyl synthase: lipA.

## Reaction sequence 9
1) L-Glutamate => gamma-L-Glutamyl-L-cysteine. ATP + L-Glutamate + L-Cysteine <=> ADP + Orthophosphate + gamma-L-Glutamyl-L-cysteine (R00894, EC 6.3.2.2). Catalysed by glutamate---cysteine ligase: GSH (SPPYR_0291).
2) gamma-L-Glutamyl-L-cysteine => Glutathione. ATP + gamma-L-Glutamyl-L-cysteine + Glycine <=> ADP + Orthophosphate + Glutathione (R00497, EC 6.3.2.3). Catalysed by glutathione synthase: gshB (SPPYR_2471).

## Reaction sequence 10 (genes listed for only part of it)
1) L-Glutamate => L-Glutamyl-tRNA(Glu). tRNA(Glu) + L-Glutamate + ATP <=> L-Glutamyl-tRNA(Glu) + Diphosphate + AMP (R05578, EC 6.1.1.17). Catalysed by glutamyl-tRNA synthetase: gltX (SPPYR_2159), gltX (SPPYR_3830).
2) L-Glutamyl-tRNA(Glu) => (S)-4-Amino-5-oxopentanoate. Reaction R04109. No gene is listed for this step.
3) (S)-4-Amino-5-oxopentanoate => 5-Aminolevulinate. Reaction R02272. No gene is listed for this step.
4) 5-Aminolevulinate => Porphobilinogen. 2 5-Aminolevulinate <=> Porphobilinogen + 2 H2O (R00036, EC 4.2.1.24). Catalysed by porphobilinogen synthase: hemB (SPPYR_0123).
5) Porphobilinogen => Hydroxymethylbilane. 4 Porphobilinogen + H2O <=> Hydroxymethylbilane + 4 Ammonia (R00084, EC 2.5.1.61). Catalysed by hydroxymethylbilane synthase: hemC (SPPYR_3602).
6) Hydroxymethylbilane => Uroporphyrinogen III. Hydroxymethylbilane <=> Uroporphyrinogen III + H2O (R03165, EC 4.2.1.75). Catalysed by uroporphyrinogen-III synthase: SPPYR_1581, SPPYR_3601.
7) Uroporphyrinogen III => Coproporphyrinogen III. Uroporphyrinogen III <=> Coproporphyrinogen III + 4 CO2 (R03197, EC 4.1.1.37). Catalysed by uroporphyrinogen decarboxylase: hemE (SPPYR_3636).
8) Coproporphyrinogen III => Protoporphyrinogen IX. Coproporphyrinogen III + Oxygen <=> Protoporphyrinogen IX + 2 CO2 + 2 H2O (R03220, EC 1.3.3.3). Catalysed by coproporphyrinogen III oxidase: hemF (SPPYR_2092). Alternatively: Coproporphyrinogen III + 2 S-Adenosyl-L-methionine <=> Protoporphyrinogen IX + 2 CO2 + 2 L-Methionine + 2 5'-Deoxyadenosine (R06895, EC 1.3.98.3). Catalysed by oxygen-independent coproporphyrinogen III oxidase: hemN (SPPYR_0802).
9) Protoporphyrinogen IX => Protoporphyrin. Protoporphyrinogen IX + 3 Acceptor <=> Protoporphyrin + 3 Reduced acceptor (R12605, EC 1.3.99.-). Catalysed by protoporphyrinogen IX oxidase: SPPYR_3635.
10) Protoporphyrin => Heme. Protoporphyrin + Fe2+ <=> Heme + 2 H+ (R00310, EC 4.98.1.1). Catalysed by protoporphyrin/coproporphyrin ferrochelatase: hemH (SPPYR_3297).

## Reaction sequence 11 (genes listed for only part of it)
1) GTP => 2,5-Diamino-6-(5-phospho-D-ribosylamino)pyrimidin-4(3H)-one. GTP + 4 H2O <=> Formate + 2,5-Diamino-6-(5-phospho-D-ribosylamino)pyrimidin-4(3H)-one + 2 Orthophosphate (R00425, EC 3.5.4.25). Catalysed by GTP cyclohydrolase II: ribA (SPPYR_3395); 3,4-dihydroxy 2-butanone 4-phosphate synthase / GTP cyclohydrolase II: ribB (SPPYR_3723).
2) 2,5-Diamino-6-(5-phospho-D-ribosylamino)pyrimidin-4(3H)-one => 5-Amino-6-(5'-phosphoribosylamino)uracil. 2,5-Diamino-6-(5-phospho-D-ribosylamino)pyrimidin-4(3H)-one + H2O <=> 5-Amino-6-(5'-phosphoribosylamino)uracil + Ammonia (R03459, EC 3.5.4.26). Catalysed by diaminohydroxyphosphoribosylaminopyrimidine deaminase / 5-amino-6-(5-phosphoribosylamino)uracil reductase: SPPYR_3734.
3) 5-Amino-6-(5'-phosphoribosylamino)uracil => 5-Amino-6-(5'-phospho-D-ribitylamino)uracil. 5-Amino-6-(5'-phospho-D-ribitylamino)uracil + NADP+ <=> 5-Amino-6-(5'-phosphoribosylamino)uracil + NADPH + H+ (R03458, EC 1.1.1.193). Catalysed by diaminohydroxyphosphoribosylaminopyrimidine deaminase / 5-amino-6-(5-phosphoribosylamino)uracil reductase: SPPYR_3734.
4) 5-Amino-6-(5'-phospho-D-ribitylamino)uracil => 5-Amino-6-(1-D-ribitylamino)uracil. Reaction R07280. No gene is listed for this step.
5) New starting compound: D-Ribulose 5-phosphate => L-3,4-Dihydroxybutan-2-one 4-phosphate. D-Ribulose 5-phosphate <=> L-3,4-Dihydroxybutan-2-one 4-phosphate + Formate (R07281, EC 4.1.99.12). Catalysed by 3,4-dihydroxy 2-butanone 4-phosphate synthase / GTP cyclohydrolase II: ribB.
6) 5-Amino-6-(1-D-ribitylamino)uracil + L-3,4-Dihydroxybutan-2-one 4-phosphate => 6,7-Dimethyl-8-(D-ribityl)lumazine. 5-Amino-6-(1-D-ribitylamino)uracil + L-3,4-Dihydroxybutan-2-one 4-phosphate <=> 6,7-Dimethyl-8-(D-ribityl)lumazine + 2 H2O + Orthophosphate (R04457, EC 2.5.1.78). Catalysed by 6,7-dimethyl-8-ribityllumazine synthase: ribH (SPPYR_3724).
7) 6,7-Dimethyl-8-(D-ribityl)lumazine => Riboflavin. 2 6,7-Dimethyl-8-(D-ribityl)lumazine <=> Riboflavin + 5-Amino-6-(1-D-ribitylamino)uracil (R00066, EC 2.5.1.9). Catalysed by riboflavin synthase: ribE (SPPYR_3733).
8) Riboflavin => FMN. ATP + Riboflavin <=> ADP + FMN (R00549, EC 2.7.1.26). Catalysed by riboflavin kinase / FMN adenylyltransferase: ribF (SPPYR_3839).
9) FMN => FAD. ATP + FMN <=> Diphosphate + FAD (R00161, EC 2.7.7.2). Catalysed by riboflavin kinase / FMN adenylyltransferase: ribF.

## Reaction sequence 12 (genes listed for only part of it)
1) Malonyl-[acyl-carrier protein] => Malonyl-[acp] methyl ester. Reaction R09543. No gene is listed for this step.
2) Malonyl-[acp] methyl ester => 3-Ketoglutaryl-[acp] methyl ester. Malonyl-[acp] methyl ester + Malonyl-[acyl-carrier protein] <=> 3-Ketoglutaryl-[acp] methyl ester + CO2 + Acyl-carrier protein (R10115, EC 2.3.1.179). Catalysed by 3-oxoacyl-[acyl-carrier-protein] synthase II: fabF (SPPYR_2456).
3) 3-Ketoglutaryl-[acp] methyl ester => 3-Hydroxyglutaryl-[acp] methyl ester. 3-Ketoglutaryl-[acp] methyl ester + NADPH + H+ <=> 3-Hydroxyglutaryl-[acp] methyl ester + NADP+ (R10116, EC 1.1.1.100). Catalysed by 3-oxoacyl-[acyl-carrier protein] reductase: SPPYR_0268, SPPYR_0637, fabG (SPPYR_0895), SPPYR_0945, SPPYR_2956, SPPYR_3075.
4) 3-Hydroxyglutaryl-[acp] methyl ester => Enoylglutaryl-[acp] methyl ester. 3-Hydroxyglutaryl-[acp] methyl ester <=> Enoylglutaryl-[acp] methyl ester + H2O (R10117, EC 4.2.1.59). Catalysed by 3-hydroxyacyl-[acyl-carrier-protein] dehydratase: fabZ (SPPYR_0837).
5) Enoylglutaryl-[acp] methyl ester => Glutaryl-[acp] methyl ester. Enoylglutaryl-[acp] methyl ester + NADPH + H+ <=> Glutaryl-[acp] methyl ester + NADP+ (R10118, EC 1.3.1.10). Catalysed by enoyl-[acyl-carrier protein] reductase I: fabI (SPPYR_2584).
6) Glutaryl-[acp] methyl ester => 3-Ketopimeloyl-[acp] methyl ester. Glutaryl-[acp] methyl ester + Malonyl-[acyl-carrier protein] <=> 3-Ketopimeloyl-[acp] methyl ester + CO2 + Acyl-carrier protein (R10119, EC 2.3.1.179). Catalysed by 3-oxoacyl-[acyl-carrier-protein] synthase II: fabF.
7) 3-Ketopimeloyl-[acp] methyl ester => 3-Hydroxypimeloyl-[acp] methyl ester. 3-Ketopimeloyl-[acp] methyl ester + NADPH + H+ <=> 3-Hydroxypimeloyl-[acp] methyl ester + NADP+ (R10120, EC 1.1.1.100). Catalysed by 3-oxoacyl-[acyl-carrier protein] reductase: SPPYR_0268, SPPYR_0637, fabG, SPPYR_0945, SPPYR_2956, SPPYR_3075.
8) 3-Hydroxypimeloyl-[acp] methyl ester => Enoylpimeloyl-[acp] methyl ester. 3-Hydroxypimeloyl-[acp] methyl ester <=> Enoylpimeloyl-[acp] methyl ester + H2O (R10121, EC 4.2.1.59). Catalysed by 3-hydroxyacyl-[acyl-carrier-protein] dehydratase: fabZ.
9) Enoylpimeloyl-[acp] methyl ester => Pimeloyl-[acyl-carrier protein] methyl ester. Enoylpimeloyl-[acp] methyl ester + NADPH + H+ <=> Pimeloyl-[acyl-carrier protein] methyl ester + NADP+ (R10122, EC 1.3.1.10). Catalysed by enoyl-[acyl-carrier protein] reductase I: fabI.
10) Pimeloyl-[acyl-carrier protein] methyl ester => Pimeloyl-[acyl-carrier protein]. Reaction R09725. No gene is listed for this step.

## Reaction sequence 13
1) L-Glutamine => Carbamoyl phosphate. 2 ATP + L-Glutamine + HCO3- + H2O <=> 2 ADP + Orthophosphate + L-Glutamate + Carbamoyl phosphate (R00575, EC 6.3.5.5). Catalysed by carbamoyl-phosphate synthase large subunit: carB (SPPYR_3030); carbamoyl-phosphate synthase small subunit: carA (SPPYR_3032).
2) Carbamoyl phosphate => N-Carbamoyl-L-aspartate. Carbamoyl phosphate + L-Aspartate <=> Orthophosphate + N-Carbamoyl-L-aspartate (R01397, EC 2.1.3.2). Catalysed by aspartate carbamoyltransferase catalytic subunit: pyrB (SPPYR_1132).
3) N-Carbamoyl-L-aspartate => (S)-Dihydroorotate. (S)-Dihydroorotate + H2O <=> N-Carbamoyl-L-aspartate (R01993, EC 3.5.2.3). Catalysed by dihydroorotase: SPPYR_1131, pyrC (SPPYR_2330).
4) (S)-Dihydroorotate => Orotate. (S)-Dihydroorotate + Quinone <=> Orotate + Hydroquinone (R01868, EC 1.3.5.2). Catalysed by dihydroorotate dehydrogenase: pyrD (SPPYR_2560).
5) Orotate + 5-Phospho-alpha-D-ribose 1-diphosphate => Orotidine 5'-phosphate. Orotidine 5'-phosphate + Diphosphate <=> Orotate + 5-Phospho-alpha-D-ribose 1-diphosphate (R01870, EC 2.4.2.10). Catalysed by orotate phosphoribosyltransferase: pyrE (SPPYR_2295).
6) Orotidine 5'-phosphate => UMP. Orotidine 5'-phosphate <=> UMP + CO2 (R00965, EC 4.1.1.23). Catalysed by orotidine-5'-phosphate decarboxylase: pyrF (SPPYR_1965).

## Reaction sequence 14 (genes listed for only part of it)
1) Chorismate <=> 4-Hydroxybenzoate. Reaction R01302. No gene is listed for this step.
2) 4-Hydroxybenzoate + all-trans-Polyprenyl diphosphate => 4-Hydroxy-3-polyprenylbenzoate. all-trans-Polyprenyl diphosphate + 4-Hydroxybenzoate <=> 4-Hydroxy-3-polyprenylbenzoate + Diphosphate (R05000, EC 2.5.1.39). Catalysed by 4-hydroxybenzoate polyprenyltransferase: SPPYR_3271.
3) 4-Hydroxy-3-polyprenylbenzoate => 2-Polyprenylphenol. Reaction R04985. No gene is listed for this step.
4) 2-Polyprenylphenol => 2-Polyprenyl-6-hydroxyphenol. Reaction R08768. No gene is listed for this step.

The pathway described above: Biosynthesis of cofactors - Uncultured Sphingopyxis sp. UC10
KEGG pathway sphu01240
Class: Pathway map
